TCA cycle VI (Helicobacter) in an organism or community that the file does not name
Subsystem of bin.2 (chinnyy/Gapseq_sponge_MAGs), a genome-scale metabolic model of an organism or community that the file does not name. It holds 16 reactions and 3 genes.
The model file names no subsystems; reactions are grouped by the subsystem or pathway that their identifiers have in BiGG, VMH, KEGG or MetaCyc, so a group may be only a fragment of its pathway.

- H2O + Acetyl-CoA + Oxaloacetate -> H+ + CoA + Citrate in the cytosol. acetyl-CoA:oxaloacetate C-acetyltransferase (thioester-hydrolysing) (EC 2.3.3.16, 2.3.3.1, 4.1.3.7), encoded by contig_16_1858117_1859226.
- Citrate <-> Isocitrate in the cytosol. citrate hydroxymutase (EC 4.2.1.3, 4.2.1.4), encoded by contig_16_1743732_1746212.
- NADP + Isocitrate -> CO2 + 2-Oxoglutarate + NADPH in the cytosol. Isocitrate:NADP+ oxidoreductase (decarboxylating) (EC 1.1.1.42), encoded by contig_16_1597260_1596040.
- NADP + Isocitrate <-> H+ + NADPH + Oxalosuccinate in the cytosol. Isocitrate:NADP+ oxidoreductase (decarboxylating) (EC 1.1.1.42), encoded by contig_16_1597260_1596040.
- H+ + Oxalosuccinate -> CO2 + 2-Oxoglutarate in the cytosol. oxalosuccinate carboxy-lyase (2-oxoglutarate-forming) (EC 1.1.1.42), encoded by contig_16_1597260_1596040.
- NADP + D-threo-Isocitric acid <-> H+ + NADPH + Oxalosuccinate in the cytosol. Isocitrate:NADP+ oxidoreductase (EC 1.1.1.42), encoded by contig_16_1597260_1596040.
- NADP + D-erythro-Isocitric acid <-> H+ + NADPH + Oxalosuccinate in the cytosol. Isocitrate:NADP+ oxidoreductase (EC 1.1.1.42), encoded by contig_16_1597260_1596040.
- Isocitrate <-> H2O + cis-Aconitate in the cytosol. isocitrate hydro-lyase (cis-aconitate-forming) (EC 4.2.1.3, 4.2.1.4), encoded by contig_16_1743732_1746212.
- Citrate <-> H2O + cis-Aconitate in the cytosol. citrate hydro-lyase (cis-aconitate-forming) (EC 4.2.1.3, 4.2.1.4), encoded by contig_16_1743732_1746212.
- D-threo-Isocitric acid <-> H2O + cis-Aconitate in the cytosol. isocitrate hydro-lyase (cis-aconitate-forming) (EC 4.2.1.3, 4.2.1.4), encoded by contig_16_1743732_1746212.
- D-erythro-Isocitric acid <-> H2O + cis-Aconitate in the cytosol. isocitrate hydro-lyase (cis-aconitate-forming) (EC 4.2.1.3, 4.2.1.4), encoded by contig_16_1743732_1746212.
- Citrate <-> D-threo-Isocitric acid in the cytosol. citrate hydroxymutase (EC 4.2.1.3, 4.2.1.4), encoded by contig_16_1743732_1746212.
- NADP + D-threo-Isocitric acid -> CO2 + 2-Oxoglutarate + NADPH in the cytosol. Isocitrate:NADP+ oxidoreductase (decarboxylating) (EC 1.1.1.42), encoded by contig_16_1597260_1596040.
- Citrate <-> D-erythro-Isocitric acid in the cytosol. citrate hydroxymutase (EC 4.2.1.3, 4.2.1.4), encoded by contig_16_1743732_1746212.
- NADP + D-erythro-Isocitric acid -> CO2 + 2-Oxoglutarate + NADPH in the cytosol. Isocitrate:NADP+ oxidoreductase (decarboxylating) (EC 1.1.1.42), encoded by contig_16_1597260_1596040.
- L-Malate <-> H2O + Fumarate in the cytosol. (S)-malate hydro-lyase (fumarate-forming) (EC 4.2.1.2), no gene assigned.